# Caprolactam degradation - Salmonella enterica subsp. enterica serovar Agona 24249
KEGG pathway sens00930
Organism: Salmonella enterica subsp. enterica serovar Agona 24249 (Prokaryotes > Bacteria > Enterobacteria > Salmonella)
Derived from the reference map by orthology, which does not show that the pathway is active here.
Class: Metabolism > Xenobiotics biodegradation and metabolism

Reactions
- 5-Carboxy-2-pentenoyl-CoA => (3S)-3-Hydroxyadipyl-CoA. 5-Carboxy-2-pentenoyl-CoA + H2O <=> (3S)-3-Hydroxyadipyl-CoA (R06942, EC 4.2.1.17). Catalysed by 3-hydroxyacyl-CoA dehydrogenase / enoyl-CoA hydratase / 3-hydroxybutyryl-CoA epimerase: Q786_11790; 3-hydroxyacyl-CoA dehydrogenase / enoyl-CoA hydratase / 3-hydroxybutyryl-CoA epimerase / enoyl-CoA isomerase: Q786_19525.
- (3S)-3-Hydroxyadipyl-CoA => 3-Oxoadipyl-CoA. (3S)-3-Hydroxyadipyl-CoA + NAD+ <=> 3-Oxoadipyl-CoA + NADH + H+ (R06941, EC 1.1.1.35). Catalysed by 3-hydroxyacyl-CoA dehydrogenase / enoyl-CoA hydratase / 3-hydroxybutyryl-CoA epimerase: Q786_11790; 3-hydroxyacyl-CoA dehydrogenase / enoyl-CoA hydratase / 3-hydroxybutyryl-CoA epimerase / enoyl-CoA isomerase: Q786_19525.
